A KEGG organism pathway
Organism: Wolbachia endosymbiont of Dipetalonema caudispina (Prokaryotes > Bacteria > Alphaproteobacteria > Wolbachia)
The steps and any description are KEGG's general ones. This genome's genes are matched to them by orthology.

[Reaction sequence 1]
(1) Acetyl-[acyl-carrier protein] + Malonyl-[acyl-carrier protein] => Acetoacetyl-[acp]. Acetyl-[acyl-carrier protein] + Malonyl-[acyl-carrier protein] <=> Acetoacetyl-[acp] + CO2 + Acyl-carrier protein (R04355, EC 2.3.1.179). Catalysed by 3-oxoacyl-[acyl-carrier-protein] synthase II: fabF (GOY14_00150).
(2) Acetoacetyl-[acp] <=> (3R)-3-Hydroxybutanoyl-[acyl-carrier protein]. (3R)-3-Hydroxybutanoyl-[acyl-carrier protein] + NADP+ <=> Acetoacetyl-[acp] + NADPH + H+ (R04533, EC 1.1.1.100). Catalysed by 3-oxoacyl-[acyl-carrier protein] reductase: fabG (GOY14_02015).
(3) (3R)-3-Hydroxybutanoyl-[acyl-carrier protein] <=> But-2-enoyl-[acyl-carrier protein]. (3R)-3-Hydroxybutanoyl-[acyl-carrier protein] <=> But-2-enoyl-[acyl-carrier protein] + H2O (R04428, EC 4.2.1.59). Catalysed by 3-hydroxyacyl-[acyl-carrier-protein] dehydratase: fabZ (GOY14_00290).
(4) But-2-enoyl-[acyl-carrier protein] <=> Butyryl-[acp]. Butyryl-[acp] + NAD+ <=> But-2-enoyl-[acyl-carrier protein] + NADH + H+ (R04429, EC 1.3.1.9). Catalysed by enoyl-[acyl-carrier protein] reductase I: GOY14_00670; enoyl-[acyl-carrier protein] reductase II: GOY14_00530. Alternatively: Butyryl-[acp] + NADP+ <=> But-2-enoyl-[acyl-carrier protein] + NADPH + H+ (R04430, EC 1.3.1.10). Catalysed by enoyl-[acyl-carrier protein] reductase I: GOY14_00670.
(5) Butyryl-[acp] + Malonyl-[acyl-carrier protein] => 3-Oxohexanoyl-[acp]. Butyryl-[acp] + Malonyl-[acyl-carrier protein] <=> 3-Oxohexanoyl-[acp] + CO2 + Acyl-carrier protein (R04952, EC 2.3.1.179). Catalysed by 3-oxoacyl-[acyl-carrier-protein] synthase II: fabF.
(6) 3-Oxohexanoyl-[acp] <=> (3R)-3-Hydroxyhexanoyl-[acyl-carrier protein]. (3R)-3-Hydroxyhexanoyl-[acyl-carrier protein] + NADP+ <=> 3-Oxohexanoyl-[acp] + NADPH + H+ (R04953, EC 1.1.1.100). Catalysed by 3-oxoacyl-[acyl-carrier protein] reductase: fabG.
(7) (3R)-3-Hydroxyhexanoyl-[acyl-carrier protein] <=> trans-Hex-2-enoyl-[acp]. (3R)-3-Hydroxyhexanoyl-[acyl-carrier protein] <=> trans-Hex-2-enoyl-[acp] + H2O (R04954, EC 4.2.1.59). Catalysed by 3-hydroxyacyl-[acyl-carrier-protein] dehydratase: fabZ.
(8) trans-Hex-2-enoyl-[acp] <=> Hexanoyl-[acp]. Hexanoyl-[acp] + NAD+ <=> trans-Hex-2-enoyl-[acp] + NADH + H+ (R04955, EC 1.3.1.9). Catalysed by enoyl-[acyl-carrier protein] reductase I: GOY14_00670; enoyl-[acyl-carrier protein] reductase II: GOY14_00530. Alternatively: Hexanoyl-[acp] + NADP+ <=> trans-Hex-2-enoyl-[acp] + NADPH + H+ (R04956, EC 1.3.1.10). Catalysed by enoyl-[acyl-carrier protein] reductase I: GOY14_00670.
(9) Hexanoyl-[acp] + Malonyl-[acyl-carrier protein] => 3-Oxooctanoyl-[acp]. Hexanoyl-[acp] + Malonyl-[acyl-carrier protein] <=> 3-Oxooctanoyl-[acp] + CO2 + Acyl-carrier protein (R04957, EC 2.3.1.179). Catalysed by 3-oxoacyl-[acyl-carrier-protein] synthase II: fabF.
(10) 3-Oxooctanoyl-[acp] <=> (3R)-3-Hydroxyoctanoyl-[acyl-carrier protein]. (3R)-3-Hydroxyoctanoyl-[acyl-carrier protein] + NADP+ <=> 3-Oxooctanoyl-[acp] + NADPH + H+ (R04536, EC 1.1.1.100). Catalysed by 3-oxoacyl-[acyl-carrier protein] reductase: fabG.
(11) (3R)-3-Hydroxyoctanoyl-[acyl-carrier protein] <=> trans-Oct-2-enoyl-[acp]. (3R)-3-Hydroxyoctanoyl-[acyl-carrier protein] <=> trans-Oct-2-enoyl-[acp] + H2O (R04537, EC 4.2.1.59). Catalysed by 3-hydroxyacyl-[acyl-carrier-protein] dehydratase: fabZ.
(12) trans-Oct-2-enoyl-[acp] <=> Octanoyl-[acp]. Octanoyl-[acp] + NAD+ <=> trans-Oct-2-enoyl-[acp] + NADH + H+ (R04958, EC 1.3.1.9). Catalysed by enoyl-[acyl-carrier protein] reductase I: GOY14_00670; enoyl-[acyl-carrier protein] reductase II: GOY14_00530. Alternatively: Octanoyl-[acp] + NADP+ <=> trans-Oct-2-enoyl-[acp] + NADPH + H+ (R04959, EC 1.3.1.10). Catalysed by enoyl-[acyl-carrier protein] reductase I: GOY14_00670.
(13) Octanoyl-[acp] + Malonyl-[acyl-carrier protein] => 3-Oxodecanoyl-[acp]. Octanoyl-[acp] + Malonyl-[acyl-carrier protein] <=> 3-Oxodecanoyl-[acp] + CO2 + Acyl-carrier protein (R04960, EC 2.3.1.179). Catalysed by 3-oxoacyl-[acyl-carrier-protein] synthase II: fabF.
(14) 3-Oxodecanoyl-[acp] <=> (3R)-3-Hydroxydecanoyl-[acyl-carrier protein]. (3R)-3-Hydroxydecanoyl-[acyl-carrier protein] + NADP+ <=> 3-Oxodecanoyl-[acp] + NADPH (R04534, EC 1.1.1.100). Catalysed by 3-oxoacyl-[acyl-carrier protein] reductase: fabG.
(15) (3R)-3-Hydroxydecanoyl-[acyl-carrier protein] <=> trans-Dec-2-enoyl-[acp]. (3R)-3-Hydroxydecanoyl-[acyl-carrier protein] <=> trans-Dec-2-enoyl-[acp] + H2O (R04535, EC 4.2.1.59). Catalysed by 3-hydroxyacyl-[acyl-carrier-protein] dehydratase: fabZ.
(16) trans-Dec-2-enoyl-[acp] <=> Decanoyl-[acp]. Decanoyl-[acp] + NAD+ <=> trans-Dec-2-enoyl-[acp] + NADH + H+ (R04961, EC 1.3.1.9). Catalysed by enoyl-[acyl-carrier protein] reductase I: GOY14_00670; enoyl-[acyl-carrier protein] reductase II: GOY14_00530. Alternatively: Decanoyl-[acp] + NADP+ <=> trans-Dec-2-enoyl-[acp] + NADPH + H+ (R04962, EC 1.3.1.10). Catalysed by enoyl-[acyl-carrier protein] reductase I: GOY14_00670.
(17) Decanoyl-[acp] + Malonyl-[acyl-carrier protein] => 3-Oxododecanoyl-[acp]. Decanoyl-[acp] + Malonyl-[acyl-carrier protein] <=> 3-Oxododecanoyl-[acp] + CO2 + Acyl-carrier protein (R04963, EC 2.3.1.179). Catalysed by 3-oxoacyl-[acyl-carrier-protein] synthase II: fabF.
(18) 3-Oxododecanoyl-[acp] <=> (3R)-3-Hydroxydodecanoyl-[acyl-carrier protein]. (3R)-3-Hydroxydodecanoyl-[acyl-carrier protein] + NADP+ <=> 3-Oxododecanoyl-[acp] + NADPH + H+ (R04964, EC 1.1.1.100). Catalysed by 3-oxoacyl-[acyl-carrier protein] reductase: fabG.
(19) (3R)-3-Hydroxydodecanoyl-[acyl-carrier protein] <=> trans-Dodec-2-enoyl-[acp]. (3R)-3-Hydroxydodecanoyl-[acyl-carrier protein] <=> trans-Dodec-2-enoyl-[acp] + H2O (R04965, EC 4.2.1.59). Catalysed by 3-hydroxyacyl-[acyl-carrier-protein] dehydratase: fabZ.
(20) trans-Dodec-2-enoyl-[acp] <=> Dodecanoyl-[acyl-carrier protein]. Dodecanoyl-[acyl-carrier protein] + NAD+ <=> trans-Dodec-2-enoyl-[acp] + NADH + H+ (R04724, EC 1.3.1.9). Catalysed by enoyl-[acyl-carrier protein] reductase I: GOY14_00670; enoyl-[acyl-carrier protein] reductase II: GOY14_00530. Alternatively: Dodecanoyl-[acyl-carrier protein] + NADP+ <=> trans-Dodec-2-enoyl-[acp] + NADPH + H+ (R04725, EC 1.3.1.10). Catalysed by enoyl-[acyl-carrier protein] reductase I: GOY14_00670.
(21) Dodecanoyl-[acyl-carrier protein] + Malonyl-[acyl-carrier protein] => 3-Oxotetradecanoyl-[acp]. Dodecanoyl-[acyl-carrier protein] + Malonyl-[acyl-carrier protein] <=> 3-Oxotetradecanoyl-[acp] + CO2 + Acyl-carrier protein (R04726, EC 2.3.1.179). Catalysed by 3-oxoacyl-[acyl-carrier-protein] synthase II: fabF.
(22) 3-Oxotetradecanoyl-[acp] <=> (3R)-3-Hydroxytetradecanoyl-[acyl-carrier protein]. (3R)-3-Hydroxytetradecanoyl-[acyl-carrier protein] + NADP+ <=> 3-Oxotetradecanoyl-[acp] + NADPH + H+ (R04566, EC 1.1.1.100). Catalysed by 3-oxoacyl-[acyl-carrier protein] reductase: fabG.
(23) (3R)-3-Hydroxytetradecanoyl-[acyl-carrier protein] <=> trans-Tetradec-2-enoyl-[acp]. (3R)-3-Hydroxytetradecanoyl-[acyl-carrier protein] <=> trans-Tetradec-2-enoyl-[acp] + H2O (R04568, EC 4.2.1.59). Catalysed by 3-hydroxyacyl-[acyl-carrier-protein] dehydratase: fabZ.
(24) trans-Tetradec-2-enoyl-[acp] <=> Tetradecanoyl-[acp]. Tetradecanoyl-[acp] + NAD+ <=> trans-Tetradec-2-enoyl-[acp] + NADH + H+ (R04966, EC 1.3.1.9). Catalysed by enoyl-[acyl-carrier protein] reductase I: GOY14_00670; enoyl-[acyl-carrier protein] reductase II: GOY14_00530. Alternatively: Tetradecanoyl-[acp] + NADP+ <=> trans-Tetradec-2-enoyl-[acp] + NADPH + H+ (R04967, EC 1.3.1.10). Catalysed by enoyl-[acyl-carrier protein] reductase I: GOY14_00670.
(25) Tetradecanoyl-[acp] + Malonyl-[acyl-carrier protein] => 3-Oxohexadecanoyl-[acp]. Tetradecanoyl-[acp] + Malonyl-[acyl-carrier protein] <=> 3-Oxohexadecanoyl-[acp] + CO2 + Acyl-carrier protein (R04968, EC 2.3.1.179). Catalysed by 3-oxoacyl-[acyl-carrier-protein] synthase II: fabF.
(26) 3-Oxohexadecanoyl-[acp] <=> (3R)-3-Hydroxypalmitoyl-[acyl-carrier protein]. (3R)-3-Hydroxypalmitoyl-[acyl-carrier protein] + NADP+ <=> 3-Oxohexadecanoyl-[acp] + NADPH + H+ (R04543, EC 1.1.1.100). Catalysed by 3-oxoacyl-[acyl-carrier protein] reductase: fabG.
(27) (3R)-3-Hydroxypalmitoyl-[acyl-carrier protein] <=> trans-Hexadec-2-enoyl-[acp]. (3R)-3-Hydroxypalmitoyl-[acyl-carrier protein] <=> trans-Hexadec-2-enoyl-[acp] + H2O (R04544, EC 4.2.1.59). Catalysed by 3-hydroxyacyl-[acyl-carrier-protein] dehydratase: fabZ.
(28) trans-Hexadec-2-enoyl-[acp] <=> Hexadecanoyl-[acp]. Hexadecanoyl-[acp] + NAD+ <=> trans-Hexadec-2-enoyl-[acp] + NADH + H+ (R04969, EC 1.3.1.9). Catalysed by enoyl-[acyl-carrier protein] reductase I: GOY14_00670; enoyl-[acyl-carrier protein] reductase II: GOY14_00530. Alternatively: Hexadecanoyl-[acp] + NADP+ <=> trans-Hexadec-2-enoyl-[acp] + NADPH + H+ (R04970, EC 1.3.1.10). Catalysed by enoyl-[acyl-carrier protein] reductase I: GOY14_00670.

[Reaction sequence 2 (genes listed for only part of it)]
(1) Acetyl-CoA <=> Malonyl-CoA. Reaction R00742. No gene is listed for this step.
(2) Malonyl-CoA => Malonyl-[acyl-carrier protein]. Malonyl-CoA + Acyl-carrier protein <=> CoA + Malonyl-[acyl-carrier protein] (R01626, EC 2.3.1.39). Catalysed by [acyl-carrier-protein] S-malonyltransferase: fabD (GOY14_03215).
(3) From the substrate of step 1: Acetyl-CoA => Acetyl-[acyl-carrier protein]. Reaction R01624. No gene is listed for this step.
(4) Acetyl-[acyl-carrier protein] + Malonyl-[acyl-carrier protein] => Acetoacetyl-[acp]. Reaction R04355 (fabF), as in step 1 of reaction sequence 1.
Alternative to steps 3-4: Acetyl-CoA + Malonyl-[acyl-carrier protein] => Acetoacetyl-[acp]. Acetyl-CoA + Malonyl-[acyl-carrier protein] <=> Acetoacetyl-[acp] + CoA + CO2 (R10707, EC 2.3.1.180). Catalysed by 3-oxoacyl-[acyl-carrier-protein] synthase III: fabH (GOY14_01050).

[Further reactions]
Acyl-[acyl-carrier protein] + Malonyl-[acyl-carrier protein] => 3-Oxoacyl-[acyl-carrier protein]. Acyl-[acyl-carrier protein] + Malonyl-[acyl-carrier protein] <=> 3-Oxoacyl-[acyl-carrier protein] + CO2 + Acyl-carrier protein (R02768, EC 2.3.1.179). Catalysed by 3-oxoacyl-[acyl-carrier-protein] synthase II: fabF.
3-Oxoacyl-[acyl-carrier protein] <=> (3R)-3-Hydroxyacyl-[acyl-carrier protein]. (3R)-3-Hydroxyacyl-[acyl-carrier protein] + NADP+ <=> 3-Oxoacyl-[acyl-carrier protein] + NADPH + H+ (R02767, EC 1.1.1.100). Catalysed by 3-oxoacyl-[acyl-carrier protein] reductase: fabG.
(3R)-3-Hydroxyacyl-[acyl-carrier protein] <=> trans-2,3-Dehydroacyl-[acyl-carrier protein]. (3R)-3-Hydroxyacyl-[acyl-carrier protein] <=> trans-2,3-Dehydroacyl-[acyl-carrier protein] + H2O (R10208, EC 4.2.1.59). Catalysed by 3-hydroxyacyl-[acyl-carrier-protein] dehydratase: fabZ.
trans-2,3-Dehydroacyl-[acyl-carrier protein] <=> Acyl-[acyl-carrier protein]. Acyl-[acyl-carrier protein] + NAD+ <=> trans-2,3-Dehydroacyl-[acyl-carrier protein] + NADH + H+ (R01403, EC 1.3.1.9). Catalysed by enoyl-[acyl-carrier protein] reductase I: GOY14_00670; enoyl-[acyl-carrier protein] reductase II: GOY14_00530.
trans-2,3-Dehydroacyl-[acyl-carrier protein] <=> Acyl-[acyl-carrier protein]. Acyl-[acyl-carrier protein] + NADP+ <=> trans-2,3-Dehydroacyl-[acyl-carrier protein] + NADPH + H+ (R01404, EC 1.3.1.10). Catalysed by enoyl-[acyl-carrier protein] reductase I: GOY14_00670.
Hexadecanoyl-[acp] + Malonyl-[acyl-carrier protein] => 3-Oxostearoyl-[acp]. Hexadecanoyl-[acp] + Malonyl-[acyl-carrier protein] <=> 3-Oxostearoyl-[acp] + Acyl-carrier protein + CO2 (R07762, EC 2.3.1.179). Catalysed by 3-oxoacyl-[acyl-carrier-protein] synthase II: fabF.
3-Oxostearoyl-[acp] <=> (3R)-3-Hydroxyoctadecanoyl-[acyl-carrier protein]. 3-Oxostearoyl-[acp] + NADPH + H+ <=> (3R)-3-Hydroxyoctadecanoyl-[acyl-carrier protein] + NADP+ (R07763, EC 1.1.1.100). Catalysed by 3-oxoacyl-[acyl-carrier protein] reductase: fabG.
(3R)-3-Hydroxyoctadecanoyl-[acyl-carrier protein] <=> (2E)-Octadecenoyl-[acp]. (3R)-3-Hydroxyoctadecanoyl-[acyl-carrier protein] <=> (2E)-Octadecenoyl-[acp] + H2O (R07764, EC 2.3.1.-, 4.2.1.-). Catalysed by 3-hydroxyacyl-[acyl-carrier-protein] dehydratase: fabZ.
(2E)-Octadecenoyl-[acp] <=> Octadecanoyl-[acyl-carrier protein]. (2E)-Octadecenoyl-[acp] + NADH + H+ <=> Octadecanoyl-[acyl-carrier protein] + NAD+ (R07765, EC 1.3.1.9). Catalysed by enoyl-[acyl-carrier protein] reductase I: GOY14_00670; enoyl-[acyl-carrier protein] reductase II: GOY14_00530.

[Other genes on the map]
GOY14_00155: acyl carrier protein [K02078]

Name of this pathway: Fatty acid biosynthesis - Wolbachia endosymbiont of Dipetalonema caudispina
KEGG pathway weu00061
Class: Metabolism > Lipid metabolism

[Modules complete in this genome]
Fatty acid biosynthesis, elongation (M00083)
